Pathway: Microbial metabolism in diverse environments - Arthrobacter sp. FB24 (part 1 of 2)
KEGG pathway art01120
Organism: Arthrobacter sp. FB24 (Prokaryotes > Bacteria > Actinomycetota > Arthrobacter)
Derived from the reference map by orthology, which does not show that the pathway is active here.
Class: Pathway map

[Pentose phosphate pathway (Pentose phosphate cycle) (module M00004, complete in this genome)]
1) beta-D-Glucose 6-phosphate <=> D-Glucono-1,5-lactone 6-phosphate. beta-D-Glucose 6-phosphate + NADP+ <=> D-Glucono-1,5-lactone 6-phosphate + NADPH + H+ (R02736, EC 1.1.1.363, 1.1.1.49). Catalysed by glucose-6-phosphate 1-dehydrogenase: Arth_2094, Arth_2490. Alternatively: beta-D-Glucose 6-phosphate + NAD+ <=> D-Glucono-1,5-lactone 6-phosphate + NADH + H+ (R10907, EC 1.1.1.363). Catalysed by glucose-6-phosphate 1-dehydrogenase: Arth_2094, Arth_2490.
2) D-Glucono-1,5-lactone 6-phosphate <=> 6-Phospho-D-gluconate. D-Glucono-1,5-lactone 6-phosphate + H2O <=> 6-Phospho-D-gluconate (R02035, EC 3.1.1.31). Catalysed by 6-phosphogluconolactonase: Arth_2092.
3) 6-Phospho-D-gluconate <=> D-Ribulose 5-phosphate. 6-Phospho-D-gluconate + NADP+ <=> D-Ribulose 5-phosphate + CO2 + NADPH + H+ (R01528, EC 1.1.1.44). Catalysed by 6-phosphogluconate dehydrogenase: Arth_0003, Arth_2449. Alternatively: 6-Phospho-D-gluconate + NAD+ <=> D-Ribulose 5-phosphate + CO2 + NADH + H+ (R10221, EC 1.1.1.343). Catalysed by 6-phosphogluconate dehydrogenase: Arth_0003, Arth_2449.
4) D-Ribulose 5-phosphate <=> D-Xylulose 5-phosphate (R01529, EC 5.1.3.1). Catalysed by ribulose-phosphate 3-epimerase: Arth_1673.
5) From the product of step 3: D-Ribulose 5-phosphate <=> D-Ribose 5-phosphate. D-Ribose 5-phosphate <=> D-Ribulose 5-phosphate (R01056, EC 5.3.1.6). Catalysed by ribose 5-phosphate isomerase B: Arth_0885, Arth_2408, Arth_3952.
6) D-Ribose 5-phosphate + D-Xylulose 5-phosphate <=> Sedoheptulose 7-phosphate + D-Glyceraldehyde 3-phosphate. Sedoheptulose 7-phosphate + D-Glyceraldehyde 3-phosphate <=> D-Ribose 5-phosphate + D-Xylulose 5-phosphate (R01641, EC 2.2.1.1). Catalysed by transketolase: Arth_1792, Arth_1793, Arth_2097, Arth_3957, Arth_3958.
7) Sedoheptulose 7-phosphate + D-Glyceraldehyde 3-phosphate <=> D-Erythrose 4-phosphate + D-Fructose 6-phosphate (R08575, EC 2.2.1.2). Catalysed by transaldolase: Arth_2096.
8) D-Erythrose 4-phosphate + D-Xylulose 5-phosphate <=> D-Fructose 6-phosphate + D-Glyceraldehyde 3-phosphate. D-Fructose 6-phosphate + D-Glyceraldehyde 3-phosphate <=> D-Erythrose 4-phosphate + D-Xylulose 5-phosphate (R01067, EC 2.2.1.1). Catalysed by transketolase: Arth_1792, Arth_1793, Arth_2097, Arth_3957, Arth_3958.
9) D-Fructose 6-phosphate <=> alpha-D-Glucose 6-phosphate. alpha-D-Glucose 6-phosphate <=> D-Fructose 6-phosphate (R13199, EC 5.3.1.9). Catalysed by glucose-6-phosphate isomerase: Arth_2095; glucose-6-phosphate isomerase, archaeal: Arth_1801.
10) alpha-D-Glucose 6-phosphate <=> beta-D-Glucose 6-phosphate (R02739, EC 5.3.1.9). Catalysed by glucose-6-phosphate isomerase: Arth_2095; glucose-6-phosphate isomerase, archaeal: Arth_1801.

[Methylcitrate cycle (module M00982, complete in this genome)]
1) Oxaloacetate + Propanoyl-CoA <=> 2-Methylcitrate. 2-Methylcitrate + CoA <=> Propanoyl-CoA + Oxaloacetate + H2O (R00931, EC 2.3.3.5). Catalysed by 2-methylcitrate synthase: Arth_1523.
2) 2-Methylcitrate <=> 2-Methyl-trans-aconitate. Reaction R11263. No gene is listed for this step.
3) 2-Methyl-trans-aconitate <=> (Z)-But-2-ene-1,2,3-tricarboxylate. Reaction R11264. No gene is listed for this step.
- Alternative to steps 2-3: 2-Methylcitrate <=> (Z)-But-2-ene-1,2,3-tricarboxylate. 2-Methylcitrate <=> (Z)-But-2-ene-1,2,3-tricarboxylate + H2O (R04424, EC 4.2.1.79). Catalysed by 2-methylcitrate dehydratase: Arth_1525.
4) (Z)-But-2-ene-1,2,3-tricarboxylate <=> (2S,3R)-3-Hydroxybutane-1,2,3-tricarboxylate. (2S,3R)-3-Hydroxybutane-1,2,3-tricarboxylate <=> (Z)-But-2-ene-1,2,3-tricarboxylate + H2O (R04425, EC 4.2.1.99). Catalysed by aconitate hydratase A / 2-methylisocitrate dehydratase: Arth_1644.
5) (2S,3R)-3-Hydroxybutane-1,2,3-tricarboxylate <=> Succinate. (2S,3R)-3-Hydroxybutane-1,2,3-tricarboxylate <=> Pyruvate + Succinate (R00409, EC 4.1.3.30). Catalysed by isocitrate/methylisocitrate lyase: Arth_0583; methylisocitrate lyase: Arth_1524.
6) Succinate <=> Fumarate. Quinone + Succinate <=> Hydroquinone + Fumarate (R02164, EC 1.3.5.1). Catalysed by succinate dehydrogenase flavoprotein subunit: Arth_1129; succinate dehydrogenase iron-sulfur subunit: Arth_1128; succinate dehydrogenase cytochrome b subunit: Arth_1131; succinate dehydrogenase membrane anchor subunit: Arth_1130.
7) Fumarate <=> (S)-Malate. (S)-Malate <=> Fumarate + H2O (R01082, EC 4.2.1.2). Catalysed by fumarate hydratase, class II: Arth_1181.
8) (S)-Malate <=> Oxaloacetate. (S)-Malate + Quinone <=> Oxaloacetate + Hydroquinone (R00361, EC 1.1.5.4). Catalysed by malate dehydrogenase (quinone): Arth_2549, Arth_4255.

[Formaldehyde assimilation, ribulose monophosphate pathway (module M00345, complete in this genome)]
1) D-Ribulose 5-phosphate + Formaldehyde <=> D-arabino-Hex-3-ulose 6-phosphate (R05338, EC 4.1.2.43). Catalysed by 3-hexulose-6-phosphate synthase: Arth_3708.
2) D-arabino-Hex-3-ulose 6-phosphate <=> D-Fructose 6-phosphate (R05339, EC 5.3.1.27). Catalysed by 6-phospho-3-hexuloisomerase: Arth_3709.
3) D-Fructose 6-phosphate <=> D-Fructose 1,6-bisphosphate. ATP + D-Fructose 6-phosphate <=> ADP + D-Fructose 1,6-bisphosphate (R00756, EC 2.7.1.11). Catalysed by 6-phosphofructokinase 2: Arth_0237; ATP-dependent phosphofructokinase / diphosphate-dependent phosphofructokinase: Arth_3003.
4) D-Fructose 1,6-bisphosphate <=> D-Glyceraldehyde 3-phosphate. D-Fructose 1,6-bisphosphate <=> Glycerone phosphate + D-Glyceraldehyde 3-phosphate (R01068, EC 4.1.2.13). Catalysed by fructose-bisphosphate aldolase, class II: Arth_0518, Arth_1712.

[Assimilatory nitrate reduction, nitrate => ammonia (module M00531, complete in this genome)]
1) Nitrate <=> Nitrite. Nitrite + Acceptor + H2O <=> Nitrate + Reduced acceptor (R00798, EC 1.7.99.-). Catalysed by assimilatory nitrate reductase electron transfer subunit: Arth_1266; nitrate reductase / nitrite oxidoreductase, alpha subunit: Arth_0314; nitrate reductase / nitrite oxidoreductase, beta subunit: Arth_0315; assimilatory nitrate reductase catalytic subunit: Arth_1267; nitrate reductase gamma subunit: Arth_0317.
2) Nitrite <=> Ammonia. Ammonia + 3 NAD+ + 2 H2O <=> Nitrite + 3 NADH + 3 H+ (R00787, EC 1.7.1.15, 1.7.1.4). Catalysed by nitrite reductase (NADH) large subunit: Arth_1258; nitrite reductase (NADH) small subunit: Arth_1259; nitrite reductase [NAD(P)H] small subunit: Arth_3274; nitrite reductase [NAD(P)H] large subunit: Arth_3275. Alternatively: Ammonia + 3 NADP+ + 2 H2O <=> Nitrite + 3 NADPH + 3 H+ (R00789, EC 1.7.1.4). Catalysed by nitrite reductase [NAD(P)H] small subunit: Arth_3274; nitrite reductase [NAD(P)H] large subunit: Arth_3275.

[Phosphate acetyltransferase-acetate kinase pathway, acetyl-CoA => acetate (module M00579, complete in this genome)]
1) Acetyl-CoA <=> Acetyl phosphate. Acetyl-CoA + Orthophosphate <=> CoA + Acetyl phosphate (R00230, EC 2.3.1.8). Catalysed by phosphate acetyltransferase: Arth_3240.
2) Acetyl phosphate <=> Acetate. ATP + Acetate <=> ADP + Acetyl phosphate (R00315, EC 2.7.2.1). Catalysed by acetate kinase: Arth_3238.

[Reductive pentose phosphate cycle (Calvin cycle) (module M00165, partly present)]
1) CO2 + D-Ribulose 1,5-bisphosphate <=> 3-Phospho-D-glycerate. Reaction R00024. No gene is listed for this step.
2) 3-Phospho-D-glycerate <=> 3-Phospho-D-glyceroyl phosphate. ATP + 3-Phospho-D-glycerate <=> ADP + 3-Phospho-D-glyceroyl phosphate (R01512, EC 2.7.2.3). Catalysed by phosphoglycerate kinase: Arth_2088.
3) 3-Phospho-D-glyceroyl phosphate <=> D-Glyceraldehyde 3-phosphate. D-Glyceraldehyde 3-phosphate + Orthophosphate + NAD+ <=> 3-Phospho-D-glyceroyl phosphate + NADH + H+ (R01061, EC 1.2.1.12). Catalysed by glyceraldehyde 3-phosphate dehydrogenase (phosphorylating): Arth_2087, Arth_2438.
4) D-Glyceraldehyde 3-phosphate <=> Glycerone phosphate (R01015, EC 5.3.1.1). Catalysed by triosephosphate isomerase (TIM): Arth_2089.
5) D-Glyceraldehyde 3-phosphate + Glycerone phosphate <=> D-Fructose 1,6-bisphosphate. Reaction R01068 (Arth_0518, Arth_1712), as in step 4 of module M00345.
6) D-Fructose 1,6-bisphosphate <=> D-Fructose 6-phosphate. D-Fructose 1,6-bisphosphate + H2O <=> D-Fructose 6-phosphate + Orthophosphate (R00762, EC 3.1.3.11). Catalysed by fructose-1,6-bisphosphatase II: Arth_1184.
7) D-Fructose 6-phosphate + D-Glyceraldehyde 3-phosphate <=> D-Erythrose 4-phosphate + D-Xylulose 5-phosphate. Reaction R01067 (Arth_1792, Arth_1793, Arth_2097, Arth_3957, Arth_3958), as in step 8 of module M00004.
8) D-Erythrose 4-phosphate + Glycerone phosphate <=> Sedoheptulose 1,7-bisphosphate. Sedoheptulose 1,7-bisphosphate <=> Glycerone phosphate + D-Erythrose 4-phosphate (R01829, EC 4.1.2.13). Catalysed by fructose-bisphosphate aldolase, class II: Arth_0518, Arth_1712.
9) From the product of step 7: D-Erythrose 4-phosphate + D-Fructose 6-phosphate <=> Sedoheptulose 7-phosphate + D-Glyceraldehyde 3-phosphate. Reaction R08575 (Arth_2096), as in step 7 of module M00004.
10) From the product of step 8: Sedoheptulose 1,7-bisphosphate <=> Sedoheptulose 7-phosphate. Reaction R01845. No gene is listed for this step.
11) Sedoheptulose 7-phosphate + D-Glyceraldehyde 3-phosphate <=> D-Ribose 5-phosphate + D-Xylulose 5-phosphate. Reaction R01641 (Arth_1792, Arth_1793, Arth_2097, Arth_3957, Arth_3958), as in step 6 of module M00004.
12) D-Ribose 5-phosphate <=> D-Ribulose 5-phosphate. Reaction R01056 (Arth_0885, Arth_2408, Arth_3952), as in step 5 of module M00004.
13) From the product of step 11: D-Xylulose 5-phosphate <=> D-Ribulose 5-phosphate. Reaction R01529 (Arth_1673), as in step 4 of module M00004.
14) D-Ribulose 5-phosphate <=> D-Ribulose 1,5-bisphosphate. Reaction R01523. No gene is listed for this step.

[Reductive citrate cycle (Arnon-Buchanan cycle) (module M00173, partly present)]
1) Acetyl-CoA <=> Pyruvate. Reaction R01196 or R10866. No gene is listed for this step.
2) Pyruvate <=> Phosphoenolpyruvate. ATP + Pyruvate + H2O <=> AMP + Phosphoenolpyruvate + Orthophosphate (R00199, EC 2.7.9.2). Catalysed by pyruvate, water dikinase: Arth_0339, Arth_1972, Arth_1995, Arth_1996.
3) Phosphoenolpyruvate <=> Oxaloacetate. Orthophosphate + Oxaloacetate <=> H2O + Phosphoenolpyruvate + CO2 (R00345, EC 4.1.1.31). Catalysed by phosphoenolpyruvate carboxylase: Arth_0614.
- Alternative to steps 2-3: Pyruvate <=> Oxaloacetate. ATP + Pyruvate + HCO3- <=> ADP + Orthophosphate + Oxaloacetate (R00344, EC 6.4.1.1). Catalysed by pyruvate carboxylase: Arth_1546.
4) Oxaloacetate <=> (S)-Malate. Reaction R00342. No gene is listed for this step.
5) (S)-Malate <=> Fumarate. Reaction R01082 (Arth_1181), as in step 7 of module M00982.
6) Fumarate <=> Succinate. Reaction R02164 (Arth_1129, Arth_1128, Arth_1131, Arth_1130), as in step 6 of module M00982.
7) Succinate <=> Succinyl-CoA. ATP + Succinate + CoA <=> ADP + Orthophosphate + Succinyl-CoA (R00405, EC 6.2.1.5). Catalysed by succinyl-CoA synthetase alpha subunit: Arth_0816; succinyl-CoA synthetase beta subunit: Arth_0815.
8) Succinyl-CoA <=> 2-Oxoglutarate. Reaction R01197. No gene is listed for this step.
9) 2-Oxoglutarate <=> Isocitrate. Isocitrate + NADP+ <=> 2-Oxoglutarate + CO2 + NADPH + H+ (R00267, EC 1.1.1.42). Catalysed by isocitrate dehydrogenase: Arth_1092.
10) Isocitrate <=> cis-Aconitate. Isocitrate <=> cis-Aconitate + H2O (R01900, EC 4.2.1.3). Catalysed by aconitate hydratase: Arth_1644.
11) cis-Aconitate <=> Citrate. Citrate <=> cis-Aconitate + H2O (R01325, EC 4.2.1.3). Catalysed by aconitate hydratase: Arth_1644.
12) Citrate <=> (3S)-Citryl-CoA. Reaction R01322. No gene is listed for this step.
13) (3S)-Citryl-CoA <=> Oxaloacetate + Acetyl-CoA. Reaction R00354. No gene is listed for this step.

[Phenylacetate degradation, phenylaxetate => acetyl-CoA/succinyl-CoA (module M00878, partly present)]
1) Phenylacetic acid <=> Phenylacetyl-CoA. ATP + Phenylacetic acid + CoA <=> AMP + Diphosphate + Phenylacetyl-CoA (R02539, EC 6.2.1.30). Catalysed by phenylacetate-CoA ligase: Arth_3247.
2) Phenylacetyl-CoA <=> 2-(1,2-Epoxy-1,2-dihydrophenyl)acetyl-CoA. Phenylacetyl-CoA + Oxygen + NADPH + H+ <=> 2-(1,2-Epoxy-1,2-dihydrophenyl)acetyl-CoA + H2O + NADP+ (R09838, EC 1.14.13.149). Catalysed by ring-1,2-phenylacetyl-CoA epoxidase subunit PaaA: Arth_3218; ring-1,2-phenylacetyl-CoA epoxidase subunit PaaB: Arth_3217; ring-1,2-phenylacetyl-CoA epoxidase subunit PaaC: Arth_3216; ring-1,2-phenylacetyl-CoA epoxidase subunit PaaD: Arth_3215; ring-1,2-phenylacetyl-CoA epoxidase subunit PaaE: Arth_3214.
3) 2-(1,2-Epoxy-1,2-dihydrophenyl)acetyl-CoA <=> 2-Oxepin-2(3H)-ylideneacetyl-CoA. Reaction R09837. No gene is listed for this step.
4) 2-Oxepin-2(3H)-ylideneacetyl-CoA <=> 3-Oxo-5,6-dehydrosuberyl-CoA semialdehyde. 2-Oxepin-2(3H)-ylideneacetyl-CoA + H2O <=> 3-Oxo-5,6-dehydrosuberyl-CoA semialdehyde (R09836, EC 3.3.2.12). Catalysed by oxepin-CoA hydrolase / 3-oxo-5,6-dehydrosuberyl-CoA semialdehyde dehydrogenase: Arth_3255.
5) 3-Oxo-5,6-dehydrosuberyl-CoA semialdehyde <=> 3-Oxo-5,6-dehydrosuberyl-CoA. 3-Oxo-5,6-dehydrosuberyl-CoA semialdehyde + NADP+ + H2O <=> 3-Oxo-5,6-dehydrosuberyl-CoA + NADPH + H+ (R09820, EC 1.2.1.91). Catalysed by oxepin-CoA hydrolase / 3-oxo-5,6-dehydrosuberyl-CoA semialdehyde dehydrogenase: Arth_3255.
6) 3-Oxo-5,6-dehydrosuberyl-CoA <=> 5-Carboxy-2-pentenoyl-CoA. Reaction R09839. No gene is listed for this step.
7) 5-Carboxy-2-pentenoyl-CoA <=> (3S)-3-Hydroxyadipyl-CoA. 5-Carboxy-2-pentenoyl-CoA + H2O <=> (3S)-3-Hydroxyadipyl-CoA (R06942, EC 4.2.1.17). Catalysed by enoyl-CoA hydratase: Arth_0423.
8) (3S)-3-Hydroxyadipyl-CoA <=> 3-Oxoadipyl-CoA. (3S)-3-Hydroxyadipyl-CoA + NAD+ <=> 3-Oxoadipyl-CoA + NADH + H+ (R06941, EC 1.1.1.157). Catalysed by 3-hydroxybutyryl-CoA dehydrogenase: Arth_0886, Arth_3266.
9) 3-Oxoadipyl-CoA <=> Succinyl-CoA. Succinyl-CoA + Acetyl-CoA <=> CoA + 3-Oxoadipyl-CoA (R00829, EC 2.3.1.16). Catalysed by acetyl-CoA acyltransferase: Arth_1655.

[Lysine degradation, bacteria, L-lysine => glutarate => succinate/acetyl-CoA (module M00957, partly present)]
1) L-Lysine <=> 5-Aminopentanamide. L-Lysine + Oxygen <=> 5-Aminopentanamide + CO2 + H2O (R00449, EC 1.13.12.2). Catalysed by lysine 2-monooxygenase: Arth_1110.
2) 5-Aminopentanamide <=> 5-Aminopentanoate. Reaction R02273. No gene is listed for this step.
3) 5-Aminopentanoate <=> 5-Oxopentanoate. 5-Aminopentanoate + 2-Oxoglutarate <=> 5-Oxopentanoate + L-Glutamate (R02274, EC 2.6.1.48). Catalysed by 4-aminobutyrate aminotransferase / (S)-3-amino-2-methylpropionate transaminase / 5-aminovalerate transaminase: Arth_3094.
4) 5-Oxopentanoate <=> Glutarate. 5-Oxopentanoate + NAD+ + H2O <=> Glutarate + NADH + H+ (R02401, EC 1.2.1.20). Catalysed by succinate-semialdehyde dehydrogenase / glutarate-semialdehyde dehydrogenase: Arth_1207, Arth_1755, Arth_1786, Arth_1944.
5) Glutarate + 2-Oxoglutarate <=> (S)-2-Hydroxyglutarate + Succinate. Reaction R12216. No gene is listed for this step.
6) (S)-2-Hydroxyglutarate <=> 2-Oxoglutarate. (S)-2-Hydroxyglutarate + Quinone <=> 2-Oxoglutarate + Hydroquinone (R12217, EC 1.1.5.13). Catalysed by (S)-2-hydroxyglutarate dehydrogenase: Arth_2156.
7) From the product of step 4: Glutarate <=> Glutaryl-CoA. Reaction R13035. No gene is listed for this step.
8) Glutaryl-CoA <=> Crotonoyl-CoA. Glutaryl-CoA + Electron-transferring flavoprotein <=> Crotonoyl-CoA + Reduced electron-transferring flavoprotein + CO2 (R02488, EC 1.3.8.6). Catalysed by glutaryl-CoA dehydrogenase: Arth_0434, Arth_0610, Arth_1365, Arth_3055, Arth_3822.
9) Crotonoyl-CoA <=> (S)-3-Hydroxybutanoyl-CoA. (S)-3-Hydroxybutanoyl-CoA <=> Crotonoyl-CoA + H2O (R03026, EC 4.2.1.17). Catalysed by enoyl-CoA hydratase: Arth_0423.
10) (S)-3-Hydroxybutanoyl-CoA <=> Acetoacetyl-CoA. Reaction R01975. No gene is listed for this step.
11) Acetoacetyl-CoA <=> Acetyl-CoA. 2 Acetyl-CoA <=> CoA + Acetoacetyl-CoA (R00238, EC 2.3.1.16, 2.3.1.9). Catalysed by acetyl-CoA C-acetyltransferase: Arth_0489, Arth_1160, Arth_2110, Arth_2144, Arth_2986, Arth_3268, Arth_4073; acetyl-CoA acyltransferase: Arth_1655.

[Semi-phosphorylative Entner-Doudoroff pathway, gluconate => glycerate-3P (module M00308, partly present)]
1) D-Gluconic acid <=> 2-Dehydro-3-deoxy-D-gluconate. Reaction R01538. No gene is listed for this step.
2) 2-Dehydro-3-deoxy-D-gluconate <=> 2-Dehydro-3-deoxy-6-phospho-D-gluconate. ATP + 2-Dehydro-3-deoxy-D-gluconate <=> ADP + 2-Dehydro-3-deoxy-6-phospho-D-gluconate (R01541, EC 2.7.1.45). Catalysed by 2-dehydro-3-deoxygluconokinase: Arth_1865.
3) 2-Dehydro-3-deoxy-6-phospho-D-gluconate <=> D-Glyceraldehyde 3-phosphate + Pyruvate (R05605, EC 4.1.2.14). Catalysed by 2-dehydro-3-deoxyphosphogluconate aldolase / (4S)-4-hydroxy-2-oxoglutarate aldolase: Arth_1807, Arth_1866.
4) D-Glyceraldehyde 3-phosphate <=> 3-Phospho-D-glyceroyl phosphate. Reaction R01061 (Arth_2087, Arth_2438), as in step 3 of module M00165.
5) 3-Phospho-D-glyceroyl phosphate <=> 3-Phospho-D-glycerate. Reaction R01512 (Arth_2088), as in step 2 of module M00165.

[Assimilatory sulfate reduction, sulfate => H2S (module M00176, partly present)]
1) Sulfate <=> Adenylyl sulfate. ATP + Sulfate <=> Diphosphate + Adenylyl sulfate (R00529, EC 2.7.7.4). Catalysed by sulfate adenylyltransferase subunit 1: Arth_3122; sulfate adenylyltransferase subunit 2: Arth_3123.
2) Adenylyl sulfate <=> 3'-Phosphoadenylyl sulfate. Reaction R00509. No gene is listed for this step.
3) 3'-Phosphoadenylyl sulfate <=> Sulfite. Thioredoxin + 3'-Phosphoadenylyl sulfate <=> Thioredoxin disulfide + Sulfite + Adenosine 3',5'-bisphosphate (R02021, EC 1.8.4.8). Catalysed by phosphoadenosine phosphosulfate reductase: Arth_3124.
4) Sulfite <=> Hydrogen sulfide. Hydrogen sulfide + 6 Oxidized ferredoxin + 3 H2O <=> Sulfite + 6 Reduced ferredoxin + 6 H+ (R00859, EC 1.8.7.1). Catalysed by sulfite reductase (ferredoxin): Arth_3125.

[Catechol ortho-cleavage, catechol => 3-oxoadipate (module M00568, partly present)]
1) Catechol <=> cis,cis-Muconate. Catechol + Oxygen <=> cis,cis-Muconate (R00817, EC 1.13.11.1). Catalysed by catechol 1,2-dioxygenase: Arth_1933.
2) cis,cis-Muconate <=> (S)-5-Oxo-2,5-dihydrofuran-2-acetate. Reaction R06989. No gene is listed for this step.
3) (S)-5-Oxo-2,5-dihydrofuran-2-acetate <=> 2-Oxo-2,3-dihydrofuran-5-acetate (R06990, EC 5.3.3.4). Catalysed by muconolactone D-isomerase: Arth_1932.
4) 2-Oxo-2,3-dihydrofuran-5-acetate <=> 3-Oxoadipate. 2-Oxo-2,3-dihydrofuran-5-acetate + H2O <=> 3-Oxoadipate (R02991, EC 3.1.1.24). Catalysed by 3-oxoadipate enol-lactonase: Arth_4075.

[Further reactions]
- Acetyl-CoA <=> Malonyl-CoA. ATP + Acetyl-CoA + HCO3- <=> ADP + Orthophosphate + Malonyl-CoA (R00742, EC 6.4.1.2). Catalysed by acetyl-CoA/propionyl-CoA/long-chain acyl-CoA carboxylase, biotin carboxylase, biotin carboxyl carrier protein: Arth_0096, Arth_1271, Arth_1386.
- 3-Hydroxypropionyl-CoA <=> Propenoyl-CoA. 3-Hydroxypropionyl-CoA <=> Propenoyl-CoA + H2O (R03045, EC 4.2.1.17). Catalysed by enoyl-CoA hydratase: Arth_0423.
- Propanoyl-CoA <=> (S)-Methylmalonyl-CoA. ATP + Propanoyl-CoA + HCO3- <=> ADP + Orthophosphate + (S)-Methylmalonyl-CoA (R01859, EC 6.4.1.3). Catalysed by propionyl-CoA carboxylase beta subunit: Arth_1281; acetyl-CoA/propionyl-CoA/long-chain acyl-CoA carboxylase, biotin carboxylase, biotin carboxyl carrier protein: Arth_0096, Arth_1271, Arth_1386; acyl-CoA carboxylase epsilon subunit: Arth_1280.
- (S)-Methylmalonyl-CoA <=> (R)-Methylmalonyl-CoA. (R)-Methylmalonyl-CoA <=> (S)-Methylmalonyl-CoA (R02765, EC 5.1.99.1). Catalysed by methylmalonyl-CoA/ethylmalonyl-CoA epimerase: Arth_2205.
- Catechol <=> 2-Hydroxymuconate semialdehyde. Catechol + Oxygen <=> 2-Hydroxymuconate semialdehyde (R00816, EC 1.13.11.2). Catalysed by catechol 2,3-dioxygenase: Arth_2485.
- 4-Methylcatechol <=> 2-Hydroxy-5-methyl-cis,cis-muconic semialdehyde. 4-Methylcatechol + Oxygen <=> 2-Hydroxy-5-methyl-cis,cis-muconic semialdehyde (R05295, EC 1.13.11.2). Catalysed by catechol 2,3-dioxygenase: Arth_2485.
- (2S)-Ethylmalonyl-CoA <=> (2R)-Ethylmalonyl-CoA (R09979, EC 5.1.99.1). Catalysed by methylmalonyl-CoA/ethylmalonyl-CoA epimerase: Arth_2205.
- Oxaloacetate + Acetyl-CoA <=> Citrate. Citrate + CoA <=> Acetyl-CoA + H2O + Oxaloacetate (R00351, EC 2.3.3.1, 2.3.3.5). Catalysed by citrate synthase: Arth_1523, Arth_2811.
- Isocitrate <=> Oxalosuccinate. Isocitrate + NADP+ <=> Oxalosuccinate + NADPH + H+ (R01899, EC 1.1.1.42). Catalysed by isocitrate dehydrogenase: Arth_1092.
- Oxalosuccinate <=> 2-Oxoglutarate. Oxalosuccinate <=> 2-Oxoglutarate + CO2 (R00268, EC 1.1.1.42). Catalysed by isocitrate dehydrogenase: Arth_1092.
- 2-Oxoglutarate <=> L-Glutamate. L-Glutamate + NADP+ + H2O <=> 2-Oxoglutarate + Ammonia + NADPH + H+ (R00248, EC 1.4.1.13, 1.4.1.4). Catalysed by glutamate dehydrogenase (NADP+): Arth_3505; glutamate synthase (NADPH) large chain: Arth_1691; glutamate synthase (NADPH) small chain: Arth_1692.
- Glycine <=> L-Serine. 5,10-Methylenetetrahydrofolate + Glycine + H2O <=> Tetrahydrofolate + L-Serine (R00945, EC 2.1.2.1). Catalysed by glycine hydroxymethyltransferase: Arth_0767, Arth_1115, Arth_3705.
- D-Glycerate <=> 2-Phospho-D-glycerate. D-Glycerate + ATP <=> 2-Phospho-D-glycerate + ADP (R08572, EC 2.7.1.165). Catalysed by glycerate 2-kinase: Arth_0123, Arth_3692.
- 2-Phospho-D-glycerate <=> Phosphoenolpyruvate. 2-Phospho-D-glycerate <=> Phosphoenolpyruvate + H2O (R00658, EC 4.2.1.11). Catalysed by enolase 1/2/3: Arth_1147.
- trans-Cinnamate <=> cis-3-(3-Carboxyethenyl)-3,5-cyclohexadiene-1,2-diol. trans-Cinnamate + Oxygen + NADH + H+ <=> cis-3-(3-Carboxyethenyl)-3,5-cyclohexadiene-1,2-diol + NAD+ (R06783, EC 1.14.12.19). Catalysed by 3-phenylpropionate/trans-cinnamate dioxygenase ferredoxin reductase component: Arth_1249, Arth_1999, Arth_2728, Arth_4367; 3-phenylpropionate/trans-cinnamate dioxygenase ferredoxin component: Arth_2105.
- Acetate <=> Acetyl-CoA. ATP + Acetate + CoA <=> AMP + Diphosphate + Acetyl-CoA (R00235, EC 6.2.1.1). Catalysed by acetyl-CoA synthetase: Arth_0433, Arth_0511, Arth_0533, Arth_1759, Arth_3378.
- Formate + Tetrahydrofolate <=> 10-Formyltetrahydrofolate. Tetrahydrofolate + Formate + ATP <=> ADP + Orthophosphate + 10-Formyltetrahydrofolate (R00943, EC 6.3.4.3). Catalysed by formate--tetrahydrofolate ligase: Arth_2901.
- 10-Formyltetrahydrofolate <=> 5,10-Methenyltetrahydrofolate. 5,10-Methenyltetrahydrofolate + H2O <=> 10-Formyltetrahydrofolate + H+ (R01655, EC 3.5.4.9). Catalysed by methylenetetrahydrofolate dehydrogenase (NADP+) / methenyltetrahydrofolate cyclohydrolase: Arth_1116.
- 5,10-Methenyltetrahydrofolate <=> 5,10-Methylenetetrahydrofolate. 5,10-Methylenetetrahydrofolate + NADP+ <=> 5,10-Methenyltetrahydrofolate + NADPH (R01220, EC 1.5.1.5). Catalysed by methylenetetrahydrofolate dehydrogenase (NADP+) / methenyltetrahydrofolate cyclohydrolase: Arth_1116.
- 5,10-Methylenetetrahydrofolate <=> 5-Methyltetrahydrofolate. 5-Methyltetrahydrofolate + NAD+ <=> 5,10-Methylenetetrahydrofolate + NADH + H+ (R07168, EC 1.5.1.54). Catalysed by methylenetetrahydrofolate reductase (NADH): Arth_0063, Arth_2367.
- L-Lysine <=> Cadaverine. L-Lysine <=> Cadaverine + CO2 (R00462, EC 4.1.1.18). Catalysed by lysine decarboxylase: Arth_0285.
- Maleamate <=> Maleic acid. Maleic acid + Ammonia <=> Maleamate + H2O (R03540, EC 3.5.1.107). Catalysed by maleamate amidohydrolase: Arth_4359.
- Maleic acid <=> Fumarate (R01087, EC 5.2.1.1). Catalysed by maleate isomerase: Arth_1750, Arth_4067.
- (2R)-O-Phospho-3-sulfolactate <=> (2R)-3-Sulfolactate. (2R)-O-Phospho-3-sulfolactate + H2O <=> (2R)-3-Sulfolactate + Orthophosphate (R05789, EC 3.1.3.71). Catalysed by 2-phosphosulfolactate phosphatase: Arth_3752.
- D-Galactonate <=> 2-Dehydro-3-deoxy-D-galactonate. D-Galactonate <=> 2-Dehydro-3-deoxy-D-galactonate + H2O (R03033, EC 4.2.1.6). Catalysed by galactonate dehydratase: Arth_1901.
- L-Aspartate <=> 4-Phospho-L-aspartate. ATP + L-Aspartate <=> ADP + 4-Phospho-L-aspartate (R00480, EC 2.7.2.4). Catalysed by aspartate kinase: Arth_0552.
- 4-Phospho-L-aspartate <=> L-Aspartate 4-semialdehyde. L-Aspartate 4-semialdehyde + Orthophosphate + NADP+ <=> 4-Phospho-L-aspartate + NADPH + H+ (R02291, EC 1.2.1.11). Catalysed by aspartate-semialdehyde dehydrogenase: Arth_3021.
- 2-Hydroxy-5-carboxymethylmuconate semialdehyde <=> 5-Carboxymethyl-2-hydroxymuconate. 2-Hydroxy-5-carboxymethylmuconate semialdehyde + NAD+ + H2O <=> 5-Carboxymethyl-2-hydroxymuconate + NADH + H+ (R04418, EC 1.1.1.312, 1.2.1.60). Catalysed by 5-carboxymethyl-2-hydroxymuconic-semialdehyde dehydrogenase: Arth_3522; 2-hydroxy-4-carboxymuconate semialdehyde hemiacetal dehydrogenase: Arth_4372.
- 2-Hydroxycyclohexane-1-carbonyl-CoA <=> 2-Oxocyclohexane-1-carbonyl-CoA. 2-Hydroxycyclohexane-1-carbonyl-CoA + NAD+ <=> 2-Oxocyclohexane-1-carbonyl-CoA + NADH + H+ (R05582, EC 1.1.1.-). Catalysed by 2-hydroxycyclohexanecarboxyl-CoA dehydrogenase: Arth_3954.
- L-Ribulose 5-phosphate <=> D-Xylulose 5-phosphate (R05850, EC 5.1.3.4). Catalysed by L-ribulose-5-phosphate 4-epimerase: Arth_0223.
- D-Galacturonate <=> D-Tagaturonate (R01983, EC 5.3.1.12). Catalysed by glucuronate isomerase: Arth_0502.
- 3-Oxopropanoate <=> Acetyl-CoA. 3-Oxopropanoate + CoA + NAD+ <=> Acetyl-CoA + CO2 + NADH + H+ (R00705, EC 1.2.1.18, 1.2.1.27). Catalysed by malonate-semialdehyde dehydrogenase (acetylating) / methylmalonate-semialdehyde dehydrogenase: Arth_0420, Arth_0823, Arth_1323.
- 3-Oxopropanoate <=> Acetyl-CoA. 3-Oxopropanoate + CoA + NADP+ <=> Acetyl-CoA + CO2 + NADPH + H+ (R00706, EC 1.2.1.18). Catalysed by malonate-semialdehyde dehydrogenase (acetylating) / methylmalonate-semialdehyde dehydrogenase: Arth_0420, Arth_0823, Arth_1323.
- Ectoine <=> N(alpha)-Acetyl-L-2,4-diaminobutyrate. Ectoine + H2O <=> N(alpha)-Acetyl-L-2,4-diaminobutyrate (R09800, EC 3.5.4.44). Catalysed by ectoine hydrolase: Arth_1764.
- 3,4-Dihydroxyphthalate <=> 3,4-Dihydroxybenzoate. 3,4-Dihydroxyphthalate <=> 3,4-Dihydroxybenzoate + CO2 (R01634, EC 4.1.1.69). Catalysed by 3,4-dihydroxyphthalate decarboxylase: Arth_4368.
- Nitrate <=> Nitrite. Nitrate + Hydroquinone <=> Nitrite + Quinone + H2O (R09497, EC 1.7.5.1). Catalysed by nitrate reductase / nitrite oxidoreductase, alpha subunit: Arth_0314; nitrate reductase / nitrite oxidoreductase, beta subunit: Arth_0315; nitrate reductase gamma subunit: Arth_0317.
- Acetaldehyde <=> Acetate. Acetaldehyde + NAD+ + H2O <=> Acetate + NADH + H+ (R00710, EC 1.2.1.3). Catalysed by aldehyde dehydrogenase (NAD+): Arth_1894, Arth_2001, Arth_2364, Arth_3592.
- Acetaldehyde <=> Acetate. Acetaldehyde + NADP+ + H2O <=> Acetate + NADPH + H+ (R00711, EC 1.2.1.-). Catalysed by aldehyde dehydrogenase: Arth_3088.
- Glycolate <=> Glyoxylate. Glycolate + Oxygen <=> Glyoxylate + Hydrogen peroxide (R00475, EC 1.1.3.15). Catalysed by glycolate dehydrogenase FAD-linked subunit: Arth_0748.
- Glycolate <=> Glyoxylate. Glycolate + Acceptor <=> Glyoxylate + Reduced acceptor (R00476, EC 1.1.99.14). Catalysed by glycolate dehydrogenase FAD-linked subunit: Arth_0748.
- (S)-Malate <=> Glyoxylate. (S)-Malate + CoA <=> Acetyl-CoA + H2O + Glyoxylate (R00472, EC 2.3.3.9). Catalysed by malate synthase: Arth_0582, Arth_3433.
- Pyruvate <=> Phosphoenolpyruvate. ATP + Pyruvate <=> ADP + Phosphoenolpyruvate (R00200, EC 2.7.1.40). Catalysed by pyruvate kinase: Arth_1693.
- Pyruvate <=> Acetyl-CoA. Pyruvate + CoA + NAD+ <=> Acetyl-CoA + CO2 + NADH + H+ (R00209, EC 1.2.1.104). Catalysed by pyruvate dehydrogenase E1 component subunit alpha: Arth_0510; pyruvate dehydrogenase E1 component subunit beta: Arth_0509; pyruvate dehydrogenase E1 component: Arth_2464, Arth_3414; dihydrolipoyl dehydrogenase: Arth_0665, Arth_1263, Arth_1612, Arth_4200, Arth_4300, Arth_4469; pyruvate dehydrogenase E2 component (dihydrolipoyllysine-residue acetyltransferase): Arth_0508, Arth_1611.
- Pyruvate + Succinate semialdehyde <=> 2,4-Dihydroxyhept-2-enedioate. Succinate semialdehyde + Pyruvate <=> 2,4-Dihydroxyhept-2-enedioate (R01647, EC 4.1.2.52). Catalysed by 4-hydroxy-2-oxoheptanedioate aldolase: Arth_1042, Arth_3525.
- Succinate semialdehyde <=> Succinate. Succinate semialdehyde + NAD+ + H2O <=> Succinate + NADH + H+ (R00713, EC 1.2.1.16). Catalysed by succinate-semialdehyde dehydrogenase / glutarate-semialdehyde dehydrogenase: Arth_1207, Arth_1755, Arth_1786, Arth_1944.
- Succinate semialdehyde <=> Succinate. Succinate semialdehyde + NADP+ + H2O <=> Succinate + NADPH + H+ (R00714, EC 1.2.1.16, 1.2.1.79). Catalysed by succinate-semialdehyde dehydrogenase / glutarate-semialdehyde dehydrogenase: Arth_1207, Arth_1755, Arth_1786, Arth_1944.
- (S)-3-Hydroxybutanoyl-CoA <=> Acetoacetyl-CoA. (S)-3-Hydroxybutanoyl-CoA + NADP+ <=> Acetoacetyl-CoA + NADPH + H+ (R01976, EC 1.1.1.157). Catalysed by 3-hydroxybutyryl-CoA dehydrogenase: Arth_0886, Arth_3266.
- 4-Methylcatechol <=> 3-Methyl-cis,cis-hexadienedioate. 4-Methylcatechol + Oxygen <=> 3-Methyl-cis,cis-hexadienedioate (R05299, EC 1.13.11.1). Catalysed by catechol 1,2-dioxygenase: Arth_1933.
- Oxaloacetate <=> Phosphoenolpyruvate. GTP + Oxaloacetate <=> GDP + Phosphoenolpyruvate + CO2 (R00431, EC 4.1.1.32). Catalysed by phosphoenolpyruvate carboxykinase (GTP): Arth_0667.
- Oxaloacetate <=> Phosphoenolpyruvate. ITP + Oxaloacetate <=> IDP + Phosphoenolpyruvate + CO2 (R00726, EC 4.1.1.32). Catalysed by phosphoenolpyruvate carboxykinase (GTP): Arth_0667.
- Adipate semialdehyde <=> Adipate. Adipate semialdehyde + NADP+ + H2O <=> Adipate + NADPH + H+ (R05099, EC 1.2.1.4). Catalysed by NADP-dependent aldehyde dehydrogenase: Arth_3335.
- L-Glutamate <=> L-Glutamine. 2 L-Glutamate + NADP+ <=> L-Glutamine + 2-Oxoglutarate + NADPH + H+ (R00114, EC 1.4.1.13). Catalysed by glutamate synthase (NADPH) large chain: Arth_1691; glutamate synthase (NADPH) small chain: Arth_1692.
- L-Glutamate <=> 2-Oxoglutarate. L-Glutamate + NAD+ + H2O <=> 2-Oxoglutarate + Ammonia + NADH + H+ (R00243, EC 1.4.1.2). Catalysed by glutamate dehydrogenase: Arth_2699.
- 2-Oxoglutarate <=> Succinyl-CoA. 2-Oxoglutarate + CoA + NAD+ <=> Succinyl-CoA + CO2 + NADH + H+ (R08549, EC 1.2.1.105). Catalysed by dihydrolipoyl dehydrogenase: Arth_0665, Arth_1263, Arth_1612, Arth_4200, Arth_4300, Arth_4469; multifunctional 2-oxoglutarate metabolism enzyme: Arth_2645.
- 4-Aminobutanoate <=> Succinate semialdehyde. 4-Aminobutanoate + 2-Oxoglutarate <=> Succinate semialdehyde + L-Glutamate (R01648, EC 2.6.1.19). Catalysed by 4-aminobutyrate aminotransferase: Arth_1757; 4-aminobutyrate aminotransferase / (S)-3-amino-2-methylpropionate transaminase / 5-aminovalerate transaminase: Arth_3094.
- L-Glutamate <=> L-Glutamyl-tRNA(Glu). tRNA(Glu) + L-Glutamate + ATP <=> L-Glutamyl-tRNA(Glu) + Diphosphate + AMP (R05578, EC 6.1.1.17). Catalysed by glutamyl-tRNA synthetase: Arth_2526, Arth_3985.
- L-Glutamyl-tRNA(Glu) <=> (S)-4-Amino-5-oxopentanoate. L-Glutamyl-tRNA(Glu) + NADPH + H+ <=> (S)-4-Amino-5-oxopentanoate + tRNA(Glu) + NADP+ (R04109, EC 1.2.1.70). Catalysed by glutamyl-tRNA reductase: Arth_2773.
- (S)-4-Amino-5-oxopentanoate <=> 5-Aminolevulinate. 5-Aminolevulinate <=> (S)-4-Amino-5-oxopentanoate (R02272, EC 5.4.3.8). Catalysed by glutamate-1-semialdehyde 2,1-aminomutase: Arth_2763.
- 5-Aminolevulinate <=> Porphobilinogen. 2 5-Aminolevulinate <=> Porphobilinogen + 2 H2O (R00036, EC 4.2.1.24). Catalysed by porphobilinogen synthase: Arth_2765.
- Porphobilinogen <=> Hydroxymethylbilane. 4 Porphobilinogen + H2O <=> Hydroxymethylbilane + 4 Ammonia (R00084, EC 2.5.1.61). Catalysed by hydroxymethylbilane synthase: Arth_2767.
- Hydroxymethylbilane <=> Uroporphyrinogen III. Hydroxymethylbilane <=> Uroporphyrinogen III + H2O (R03165, EC 4.2.1.75). Catalysed by uroporphyrinogen-III synthase: Arth_1256, Arth_2766.
- Uroporphyrinogen III <=> Precorrin 2. 2 S-Adenosyl-L-methionine + Uroporphyrinogen III <=> 2 S-Adenosyl-L-homocysteine + Precorrin 2 (R03194, EC 2.1.1.107). Catalysed by uroporphyrin-III C-methyltransferase / precorrin-2 dehydrogenase / sirohydrochlorin ferrochelatase: Arth_3111; uroporphyrin-III C-methyltransferase: Arth_1257.
- Precorrin 2 <=> Sirohydrochlorin. Precorrin 2 + NAD+ <=> Sirohydrochlorin + NADH + H+ (R03947, EC 1.3.1.76). Catalysed by uroporphyrin-III C-methyltransferase / precorrin-2 dehydrogenase / sirohydrochlorin ferrochelatase: Arth_3111.
- Isocitrate <=> Glyoxylate. Isocitrate <=> Succinate + Glyoxylate (R00479, EC 4.1.3.1). Catalysed by isocitrate/methylisocitrate lyase: Arth_0583.
- 3-Phospho-D-glycerate <=> 3-Phosphonooxypyruvate. 3-Phospho-D-glycerate + NAD+ <=> 3-Phosphonooxypyruvate + NADH + H+ (R01513, EC 1.1.1.95). Catalysed by D-3-phosphoglycerate dehydrogenase / 2-oxoglutarate reductase: Arth_2536.
- D-Fructose 6-phosphate <=> D-Erythrose 4-phosphate. D-Fructose 6-phosphate + Orthophosphate <=> Acetyl phosphate + D-Erythrose 4-phosphate + H2O (R00761, EC 4.1.2.22). Catalysed by xylulose-5-phosphate/fructose-6-phosphate phosphoketolase: Arth_0143.
- D-Fructose 6-phosphate <=> D-Fructose 1,6-bisphosphate. Diphosphate + D-Fructose 6-phosphate <=> Orthophosphate + D-Fructose 1,6-bisphosphate (R00764, EC 2.7.1.90). Catalysed by ATP-dependent phosphofructokinase / diphosphate-dependent phosphofructokinase: Arth_3003.
- D-Ribose 5-phosphate <=> 5-Phospho-alpha-D-ribose 1-diphosphate. ATP + D-Ribose 5-phosphate <=> AMP + 5-Phospho-alpha-D-ribose 1-diphosphate (R01049, EC 2.7.6.1). Catalysed by ribose-phosphate pyrophosphokinase: Arth_1218.
- L-Serine <=> O-Acetyl-L-serine. L-Serine + Acetyl-CoA <=> O-Acetyl-L-serine + CoA (R00586, EC 2.3.1.30). Catalysed by serine O-acetyltransferase: Arth_2447.
- Hydrogen sulfide + O-Acetyl-L-serine <=> Acetate + L-Cysteine. O-Acetyl-L-serine + Hydrogen sulfide <=> L-Cysteine + Acetate (R00897, EC 2.5.1.47). Catalysed by cysteine synthase: Arth_2446, Arth_2636.
- L-Serine <=> 5,10-Methylenetetrahydromethanopterin. L-Serine + 5,6,7,8-Tetrahydromethanopterin <=> 5,10-Methylenetetrahydromethanopterin + Glycine + H2O (R09099, EC 2.1.2.1). Catalysed by glycine hydroxymethyltransferase: Arth_0767, Arth_1115, Arth_3705.
